One subsystem of AGORA2 Acinetobacter baumannii Naval 113, a genome-scale metabolic model of Acinetobacter baumannii Naval 113, version 2.01: 25 reactions and 36 genes.

1. alcohol dehydrogenase (ethanol), EC 1.1.1.1, 1.1.1.71
   Ethanol + NAD+ ⇌ Acetaldehyde + H+ + NADH  (cytosol)
   Genes: ACINNAV113_RS19740 or ACINNAV113_RS05425 or ACINNAV113_RS14490 or ACINNAV113_RS05195 or ACINNAV113_RS24290 or ACINNAV113_RS23570

2. Aldehyde Dehydrogenase (Acetaldehyde, NAD), EC 1.2.1.3, 1.2.1.5
   Acetaldehyde + H2O + NAD+ → Acetate + 2 H+ + NADH  (cytosol)
   Genes: ACINNAV113_RS23515 or ACINNAV113_RS13025 or ACINNAV113_RS05440 or ACINNAV113_RS14760 or ACINNAV113_RS11465 or ACINNAV113_RS06920 or ACINNAV113_RS23280

3. Acetyl Coenzyme A Synthetase, EC 6.2.1.1
   Acetate + ATP + CoA → Acetyl-CoA + AMP + Diphosphate  (cytosol)
   Genes: ACINNAV113_RS19120

4. pyruvate dehydrogenase (dihydrolipoamide) reversible, EC 2.3.1.12
   S-Acetyldihydrolipoamide + CoA ⇌ Acetyl-CoA + dihydrolipoamide  (cytosol)
   Genes: ACINNAV113_RS19210 or ACINNAV113_RS17165

5. pyruvate dehydrogenase (dihydrolipoamide dehydrogenase), EC 1.8.1.4
   dihydrolipoamide + NAD+ → H+ + lipoamide + NADH  (cytosol)
   Genes: ACINNAV113_RS14460 or ACINNAV113_RS17320 or ACINNAV113_RS17160

6. Thiamin diphosphate carboxylase
   Acetaldehyde + Thiamine diphosphate ⇌ Hydroxy ethyl Thiamin diphosphate  (cytosol)
   Genes: ACINNAV113_RS23290

7. aldehyde dehydrogenase D glyceraldehyde NAD
   D-Glyceraldehyde + H2O + NAD+ → D-glycerate + 2 H+ + NADH  (cytosol)
   Genes: ACINNAV113_RS23280 or ACINNAV113_RS06920 or ACINNAV113_RS14760 or ACINNAV113_RS11465 or ACINNAV113_RS13025 or ACINNAV113_RS23515 or ACINNAV113_RS05440

8. Enolase, EC 4.2.1.11
   D-Glycerate 2-phosphate ⇌ H2O + Phosphoenolpyruvate  (cytosol)
   Genes: 903920.3.3509_3.peg

9. Pyruvate Kinase, EC 2.7.1.40
   ADP + H+ + Phosphoenolpyruvate → ATP + Pyruvate  (cytosol)

10. L-Lactate Dehydrogenase, EC 1.1.1.27
   L-lactate + NAD+ ⇌ H+ + NADH + Pyruvate  (cytosol)
   Genes: ACINNAV113_RS16645

11. phosphoenolpyruvate synthase, EC 2.7.9.2
   ATP + H2O + Pyruvate → AMP + 2 H+ + Phosphoenolpyruvate + phosphate  (cytosol)
   Genes: ACINNAV113_RS05760

12. fructose-1-phosphate kinase, EC 2.7.1.56
   ATP + D-Fructose 1-phosphate → ADP + D-Fructose 1,6-bisphosphate + H+  (cytosol)
   Genes: ACINNAV113_RS08385 and unknown gene

13. Fructose-Bisphosphate Aldolase, EC 4.1.2.13
   D-Fructose 1,6-bisphosphate ⇌ Dihydroxyacetone phosphate + Glyceraldehyde 3-phosphate  (cytosol)
   Genes: 903920.3.580_5.peg

14. Triose-Phosphate Isomerase, EC 5.3.1.1
   Dihydroxyacetone phosphate ⇌ Glyceraldehyde 3-phosphate  (cytosol)
   Genes: 903920.3.241_45.peg

15. Glyceraldehyde-3-Phosphate Dehydrogenase, EC 1.2.1.12, 1.2.1.59
   Glyceraldehyde 3-phosphate + NAD+ + phosphate ⇌ 3-Phospho-D-glyceroyl phosphate + H+ + NADH  (cytosol)
   Genes: 903920.3.396_13.peg or 903920.3.752_11.peg

16. D-Glyceraldehyde-3-phosphate:NADP+ oxidoreductase(phosphorylating), EC 1.2.1.13, 1.2.1.59
   Glyceraldehyde 3-phosphate + NADP+ + phosphate ⇌ 3-Phospho-D-glyceroyl phosphate + H+ + NADPH  (cytosol)
   Genes: 903920.3.3109_15.peg or 903920.3.396_13.peg

17. Phosphoglycerate Kinase, EC 2.7.2.3
   3-Phospho-D-glycerate + ATP ⇌ 3-Phospho-D-glyceroyl phosphate + ADP  (cytosol)
   Genes: 903920.3.578_30.peg

18. Fructose-Bisphosphatase, EC 3.1.3.11
   D-Fructose 1,6-bisphosphate + H2O → D-Fructose 6-phosphate + phosphate  (cytosol)
   Genes: 903920.3.3170_8.peg

19. beta-D-Glucose 6-phosphate ketol-isomerase, EC 5.3.1.9
   beta-D-glucose 6-phosphate ⇌ D-Fructose 6-phosphate  (cytosol)
   Genes: ACINNAV113_RS16670

20. Glucose-6-Phosphate Isomerase, EC 5.3.1.9
   D-Glucose 6-phosphate ⇌ D-Fructose 6-phosphate  (cytosol)
   Genes: 903920.3.2328_27.peg

21. Phosphoenolpyruvate Carboxykinase (GTP), EC 4.1.1.32
   GTP + Oxaloacetate → CO2 + GDP + Phosphoenolpyruvate  (cytosol)
   Genes: 903920.3.1052_21.peg

22. Phosphofructokinase, EC 2.7.1.11
   ATP + D-Tagatose 6-phosphate → ADP + H+ + D-Tagatose 1,6-biphosphate  (cytosol)
   Genes: ACINNAV113_RS08385 and unknown gene

23. Phosphoglycerate Mutase, EC 5.4.2.1, 5.4.2.11, 5.4.2.12
   D-Glycerate 2-phosphate ⇌ 3-Phospho-D-glycerate  (cytosol)
   Genes: 903920.3.3348_34.peg

24. Phosphoglucomutase, EC 5.4.2.2, 5.4.2.5, 5.4.2.8
   D-Glucose 1-phosphate ⇌ D-Glucose 6-phosphate  (cytosol)
   Genes: ACINNAV113_RS11805

25. alpha-D-Glucose 6-phosphate ketol-isomerase, EC 5.3.1.9
   D-Glucose 6-phosphate ⇌ beta-D-glucose 6-phosphate  (cytosol)
   Genes: ACINNAV113_RS16670

Subsystem: Glycolysis/gluconeogenesis